28152.31 (emmamglass/ProbioticsAndWomensHealth): Riboflavin metabolism
Organism: Yersinia kristensenii
10 reactions and 15 genes.
The model file names no subsystems; reactions are grouped by the subsystem or pathway that their identifiers have in BiGG, VMH, KEGG or MetaCyc, so a group may be only a fragment of its pathway.
The model names genes by KEGG entries, such as ocn:CUC15_14390. These are probably homologs, not this organism's own genes.

1. 5-amino-6-(5-phosphoribitylamino)uracil phosphatase (rxn31834_c), EC 3.1.3.-, 3.1.3.104
   5-Amino-6--5-phosphoribitylaminouracil + H2O => Phosphate + 4--1-D-Ribitylamino-5-aminouracil  (cytosol)
   Genes: ocn:CUC15_14390 or blh:BaLi_c38460 or yfr:AW19_3009 or gym:GYMC10_5472 or fpd:CTM68_09610 or vpn:A21D_00197

2. 5-amino-6-(D-ribitylamino)uracil butanedionetransferase (rxn32021_c), EC 2.5.1.78
   4--1-D-Ribitylamino-5-aminouracil + 3-4-dihydroxy-2-butanone4-phosphate => 2 H2O + Phosphate + H+ + 6-7-Dimethyl-8--1-D-ribityllumazine  (cytosol)
   Genes: yee:YE5303_36201

3. 6,7-Dimethyl-8-(1-D-ribityl)lumazine:6,7-dimethyl-8-(1-D-ribityl) (rxn32591_c), EC 2.5.1.9
   2 6-7-Dimethyl-8--1-D-ribityllumazine + H+ => Riboflavin + 4--1-D-Ribitylamino-5-aminouracil  (cytosol)
   Genes: yfr:AW19_1366

4. ATP:riboflavin 5'-phosphotransferase (rxn32424_c), EC 2.7.1.26
   ATP + Riboflavin <=> ADP + FMN  (cytosol)
   Genes: yfr:AW19_3957 or sbr:SY1_23010

5. Fmn Hydrolase (rxn38689_c), EC 3.1.3.-, 3.1.3.102, 3.1.3.2
   H2O + FMN => Phosphate + H+ + Riboflavin  (cytosol)
   Genes: yfr:AW19_3009 or yfr:AW19_831

6. ATP:FMN adenylyltransferase (rxn33129_c), EC 2.7.7.2
   ATP + FMN => PPi + FAD  (cytosol)
   Genes: yfr:AW19_3957 or sbr:SY1_23010

7. 3,4-Dihydroxy-2-butanone 4-phosphate synthase (rxn32814_c), EC 4.1.99.12
   D-Ribulose5-phosphate => 3-4-dihydroxy-2-butanone4-phosphate + Formate + H+  (cytosol)
   Genes: yfr:AW19_2671

8. GTP 7,8-8,9-dihydrolase (diphosphate-forming) (rxn32287_c), EC 3.5.4.25
   3 H2O + GTP => 2,5-Diamino-6-(5'-phosphoribosylamino)-4-pyrimidineone + PPi + Formate + 3 H+  (cytosol)
   Genes: arn:CGK93_10245 or ykr:CH54_492

9. 2,5-Diamino-6-hydroxy-4-(5-phosphoribosylamino)-pyrimidine 2-aminohydrolase (rxn32932_c), EC 3.5.4.26
   H2O + H+ + 2,5-Diamino-6-(5'-phosphoribosylamino)-4-pyrimidineone => 5-Amino-6--5-phosphoribosylaminouracil + NH3  (cytosol)
   Genes: yfr:AW19_2123

10. 5-Amino-6-(5-Phosphoribitylamino)Uracil:Nadp+ 1'-Oxidoreductase (rxn33143_c), EC 1.1.1.193
   NADP + 5-Amino-6--5-phosphoribitylaminouracil <=> NADPH + H+ + 5-Amino-6--5-phosphoribosylaminouracil  (cytosol)
   Genes: yfr:AW19_2123

Genes: yfr:AW19_1366, ocn:CUC15_14390, blh:BaLi_c38460, yfr:AW19_3009, gym:GYMC10_5472, fpd:CTM68_09610, vpn:A21D_00197, yfr:AW19_831, yfr:AW19_2671, arn:CGK93_10245, ykr:CH54_492, yfr:AW19_3957, sbr:SY1_23010, yfr:AW19_2123, yee:YE5303_36201